UDP-N-acetylmuramoyl-pentapeptide biosynthesis III (meso-diaminopimelate containing) in an organism or community that the file does not name
Subsystem of GCA_001025215.1 (dienerlab/2026_strain_course), a genome-scale metabolic model of an organism or community that the file does not name. It holds 7 reactions and 5 genes.

1. Phosphoenolpyruvate:UDP-N-acetyl-D-glucosamine 1-carboxyvinyl-transferase (rxn00461_c0), EC 2.5.1.7
   Phosphoenolpyruvate + UDP-N-acetylglucosamine => Phosphate + UDP-N-acetylglucosamine enolpyruvate  (cytosol)
   Genes: AP012330_1_184

2. UDP-N-acetylmuramate:NADP+ oxidoreductase (rxn02284_c0), EC 1.3.1.98
   H+ + NADH + UDP-N-acetylglucosamine enolpyruvate => NAD + UDP-MurNAc  (cytosol)
   Genes: AP012330_1_296

3. UDP-N-acetylmuramate:L-alanine ligase (ADP-forming) (rxn02286_c0), EC 6.3.2.8
   ATP + L-Alanine + UDP-MurNAc => Phosphate + H+ + ADP + UDP-N-acetylmuramoyl-L-alanine  (cytosol)
   Genes: AP012330_1_1259

4. UDP-N-acetylmuramate:NADP+ oxidoreductase (rxn02285_c0), EC 1.3.1.98
   H+ + NADPH + UDP-N-acetylglucosamine enolpyruvate => NADP + UDP-MurNAc  (cytosol)
   Genes: AP012330_1_296

5. D-AlanineD-Alanine ligase (ADP-forming) (rxn00851_c0), EC 6.3.2.4
   ATP + 2 D-Alanine => Phosphate + H+ + ADP + Ala-Ala  (cytosol)
   Genes: AP012330_1_187

6. UDP-N-acetylmuramoyl-L-alanyl-D-glutamyl-L-lysine:alanyl-D-alanine ligase (ADP-forming) (rxn03140_c0), EC 6.3.2.10
   ATP + Ala-Ala + UDP-N-acetylmuramoyl-L-alanyl-D-glutamyl-L-lysine => Phosphate + H+ + ADP + UDP-N-acetylmuramoyl-L-alanyl-D-glutamyl-L-lysyl-D-alanyl-D-alanine  (cytosol)
   Genes: AP012330_1_1264

7. UDP-N-acetylmuramoyl-L-alanyl-D-glutamyl-meso-2,6-diaminoheptanedioate:D-alanyl-D-alanine ligase(ADP-forming) (rxn03164_c0), EC 6.3.2.10
   ATP + Ala-Ala + UDP-N-acetylmuramoyl-L-alanyl-D-gamma-glutamyl-meso-2-6-diaminopimelate => Phosphate + H+ + ADP + UDP-N-acetylmuramoyl-L-alanyl-D-glutamyl-6-carboxy-L-lysyl-D-alanyl- D-alanine  (cytosol)
   Genes: AP012330_1_1264

Genes: AP012330_1_184, AP012330_1_187, AP012330_1_296, AP012330_1_1259, AP012330_1_1264